Drug metabolism in Enterococcus faecalis ERV81
Subsystem of AGORA2 Enterococcus faecalis ERV81, a genome-scale metabolic model of Enterococcus faecalis ERV81, version 2.01. It holds 6 reactions and 7 genes.

reaction | equation | compartment | EC | gene rule | PMID
ALKP_R788: Alkaline Phosphatase (Fostamatinib) | O2 + R788 (Fostamatinib) -> Carbon dioxide + proton + hydrogenphosphate + R406 | cytosol | - | 1134798.3.782.peg | -
CAP_NR: Chloramphenicol Microbiota nitroreduction | Chloramphenicol + proton + Nicotinamide adenine dinucleotide phosphate - reduced <-> Water + Nicotinamide adenine dinucleotide phosphate + Nitrosochloramphenicol | cytosol | - | 1134798.3.824.peg | -
CZP_NR: Clonazepam Microbiota nitroreduction | Clonazepam + 3 proton + 3 Nicotinamide adenine dinucleotide phosphate - reduced <-> 7-Aminoclonazepam + 2 Water + 3 Nicotinamide adenine dinucleotide phosphate | cytosol | - | 1134798.3.824.peg | -
DFDCYTDD: Cytidine Deaminase (Gemcitabine) | Gemcitabine + Water + proton -> 2,2-Difluorodeoxyuridine + Ammonium | cytosol | - | 1134798.3.2450.peg | -
FCSND: Cytosine Deaminase (5-Fluorocytosine) | 5-Fluorocytosine + Water + proton -> 5-Fluorouracil + Ammonium | cytosol | - | 1134798.3.1650.peg or 1134798.3.1651.peg or 1134798.3.802.peg or 1134798.3.811.peg | -
NZP_NR: Nitrazepam Microbiota nitroreduction | 3 proton + 3 Nicotinamide adenine dinucleotide phosphate - reduced + Nitrazepam, Benzalin, Neozepam <-> 7-Amino Nitrozepam + 2 Water + 3 Nicotinamide adenine dinucleotide phosphate | cytosol | - | 1134798.3.824.peg | -

Genes: 1134798.3.782.peg, 1134798.3.824.peg, 1134798.3.2450.peg, 1134798.3.1650.peg, 1134798.3.1651.peg, 1134798.3.802.peg, 1134798.3.811.peg